One subsystem of Path2Models BMID000000141511, a genome-scale metabolic model of Lactococcus lactis subsp. cremoris (strain MG1363): 1 reaction and 1 gene.
The model assigns no subsystems; reactions are grouped by the KEGG pathway of their KEGG reaction, so a group may be only a fragment of its pathway. Arrows are two-way because the pipeline did not curate directions.

1. chorismate hydroxymutase, EC 5.4.4.2, 5.4.99.6
   chorismate(2-) <=> isochorismate(2-)  (intracellular)
   Genes: llmg_1828

Subsystem: Biosynthesis of siderophore group nonribosomal peptides